Cardiolipin Biosynthesis CL(i-12:0/i-17:0/i-17:0/i-21:0) (SMP0052890, PW053798)

Organism: Homo sapiens
Category: Disease

Reactions:
1. NADH + Dihydroxyacetone phosphate + Hydrogen Ion => NAD + Glycerol 3-phosphate; catalyst: Glycerol-3-phosphate dehydrogenase [NAD(+)], cytoplasmic (GPD1)
2. Isododecanoyl-CoA + Glycerol 3-phosphate => Coenzyme A + LPA(i-12:0/0:0); catalyst: Glycerol-3-phosphate acyltransferase 1, mitochondrial (GPAM)
3. LPA(i-12:0/0:0) + Isoheptadecanoyl-CoA => Coenzyme A + PA(i-12:0/i-17:0); catalyst: 1-acyl-sn-glycerol-3-phosphate acyltransferase epsilon (AGPAT5)
4. Cytidine triphosphate + PA(i-12:0/i-17:0) => CDP-DG(i-12:0/i-17:0) + Pyrophosphate; catalyst: Phosphatidate cytidylyltransferase 2 (CDS2); EC 2.7.7.41
5. CDP-DG(i-12:0/i-17:0) + Glycerol 3-phosphate => Cytidine monophosphate + PGP(i-12:0/i-17:0); catalyst: CDP-diacylglycerol--glycerol-3-phosphate 3-phosphatidyltransferase, mitochondrial (PGS1); EC 2.7.8.5
6. PGP(i-12:0/i-17:0) + Water => PG(i-12:0/i-17:0) + Phosphate; catalyst: Phosphatidylglycerophosphatase and protein-tyrosine phosphatase 1 (PTPMT1)
7. PG(i-12:0/i-17:0) + CDP-DG(i-17:0/i-21:0) => Cytidine monophosphate + CL(i-12:0/i-17:0/i-17:0/i-21:0); catalyst: Cardiolipin synthase (CRLS1)

Linked pathways:
Glycolysis via Dihydroxyacetone phosphate

Proteins:
Phosphatidate cytidylyltransferase 2 (CDS2, O95674); Cardiolipin synthase (CRLS1, Q9UJA2); CDP-diacylglycerol--glycerol-3-phosphate 3-phosphatidyltransferase, mitochondrial (PGS1, Q32NB8); Glycerol-3-phosphate acyltransferase 1, mitochondrial (GPAM, Q9HCL2); Glycerol-3-phosphate dehydrogenase [NAD(+)], cytoplasmic (GPD1, P21695); Phosphatidylglycerophosphatase and protein-tyrosine phosphatase 1 (PTPMT1, Q8WUK0); 1-acyl-sn-glycerol-3-phosphate acyltransferase epsilon (AGPAT5, Q9NUQ2)

Metabolites:
CDP-DG(i-12:0/i-17:0); CDP-DG(i-17:0/i-21:0); CL(i-12:0/i-17:0/i-17:0/i-21:0); Coenzyme A; Cytidine monophosphate; Cytidine triphosphate; Dihydroxyacetone phosphate; Glycerol 3-phosphate; Hydrogen Ion; Isododecanoyl-CoA; Isoheptadecanoyl-CoA; LPA(i-12:0/0:0); NAD; NADH; PA(i-12:0/i-17:0); PG(i-12:0/i-17:0); PGP(i-12:0/i-17:0); Phosphate; Pyrophosphate; Water

Summary:
Cardiolipin (CL) is an important component of the inner mitochondrial membrane where it constitutes about 20% of the total lipid composition. It is essential for the optimal function of numerous enzymes that are involved in mitochondrial energy metabolism. (Wikipedia) Cardiolipin biosynthesis occurs mainly in the mitochondria, but there also exists an alternative synthesis route for CDP-diacylglycerol that takes place in the endoplasmic reticulum. This second route may supplement this pathway. All membrane-localized enzymes are coloured dark green in the image. First, dihydroxyacetone phosphate (or glycerone phosphate) from glycolysis is used by the cytosolic enzyme glycerol-3-phosphate dehydrogenase [NAD(+)] to synthesize sn-glycerol 3-phosphate. Second, the mitochondrial outer membrane enzyme glycerol-3-phosphate acyltransferase esterifies an acyl-group to the sn-1 position of sn-glycerol 3-phosphate to form 1-acyl-sn-glycerol 3-phosphate (lysophosphatidic acid or LPA). Third, the enzyme 1-acyl-sn-glycerol-3-phosphate acyltransferase converts LPA into phosphatidic acid (PA or 1,2-diacyl-sn-glycerol 3-phosphate) by esterifying an acyl-group to the sn-2 position of the glycerol backbone. PA is then transferred to the inner mitochondrial membrane to continue cardiolipin synthesis. Fourth, magnesium-dependent phosphatidate cytidylyltransferase catalyzes the conversion of PA into CDP-diacylglycerol. Fifth, CDP-diacylglycerol--glycerol-3-phosphate 3-phosphatidyltransferase synthesizes phosphatidylglycerophosphate (PGP). Sixth, phosphatidylglycerophosphatase and protein-tyrosine phosphatase dephosphorylates PGP to form phosphatidylglycerol (PG). Last, cardiolipin synthase catalyzes the synthesis of cardiolipin by transferring a phosphatidyl group from a second CDP-diacylglycerol to PG. It requires a divalent metal cation cofactor. Newly synthesized cardiolipins undergo remodeling, a process carried out by the enzyme tafazzin. A mutated tafazzin gene disrupts this post-synthetic remodeling and causes Barth syndrome (BTHS), an X-linked human disease (PMID: 16973164). BTHS patients seem to lack acyl specificity and consequently, many potential cardiolipin species can exist (PMID: 16226238).

References:
PMID 16678169, PMID 21173190, PMID 22409430, PMID 18238778, PMID 16460752, PMID 24549054, PMID 7772607, PMID 14702039, PMID 17974005